Glycine, serine and threonine metabolism in Metallosphaera sedula (strain ATCC 51363 / DSM 5348)
Subsystem of Path2Models BMID000000141490, a genome-scale metabolic model of Metallosphaera sedula (strain ATCC 51363 / DSM 5348). It holds 24 reactions and 45 genes.
The model assigns no subsystems; reactions are grouped by the KEGG pathway of their KEGG reaction, so a group may be only a fragment of its pathway. Arrows are two-way because the pipeline did not curate directions.

1. ATP:L-aspartate 4-phosphotransferase (MNXR861_i), EC 2.7.2.4
   ATP + L-aspartate(1-) <=> 4-phosphonato-L-aspartic acid(2-) + ADP  (intracellular)
   Genes: MSED_RS08660 or MetaCyc_GH1O_2173_MONOMER or MetaCyc_GH1O_1722_MONOMER
   KEGG R00480

2. L-Aspartate-4-semialdehyde:NADP+ oxidoreductase (phosphorylating) (MNXR832_i), EC 1.2.1.11
   H(+) + 4-phosphonato-L-aspartic acid(2-) + NADPH <=> L-aspartate 4-semialdehyde + NADP(+) + phosphate  (intracellular)
   Genes: asd or MetaCyc_GH1O_723_MONOMER or MetaCyc_GH1O_1723_MONOMER
   KEGG R02291

3. L-Homoserine:NAD+ oxidoreductase (MNXR3044_i), EC 1.1.1.3
   H(+) + NADH(2-) + L-aspartate 4-semialdehyde <=> L-homoserine zwitterion + NAD(+)  (intracellular)
   Genes: MSED_RS10255
   KEGG R01773

4. ATP:L-homoserine O-phosphotransferase (MNXR3047_i), EC 2.7.1.39
   H(+) + O-phosphonato-L-homoserine(2-) + ADP <=> ATP + L-homoserine zwitterion  (intracellular)
   Genes: MSED_RS03420 or MetaCyc_GH1O_686_MONOMER
   KEGG R01771

5. L-homoserine:NADP+ oxidoreductase (MNXR3045_i), EC 1.1.1.3
   H(+) + L-aspartate 4-semialdehyde + NADPH <=> L-homoserine zwitterion + NADP(+)  (intracellular)
   Genes: MSED_RS10255 or MetaCyc_GH1O_2034_MONOMER
   KEGG R01775

6. D-Glycerate:NADP+ 2-oxidoreductase (MNXR3016_i), EC 1.1.1.79, 1.1.1.81, 1.1.1.92
   H(+) + 3-hydroxypyruvate + NADPH <=> D-glycerate + NADP(+)  (intracellular)
   Genes: MSED_RS01330 or MetaCyc_GH1O_2044_MONOMER
   KEGG R01392

7. ATP:(R)-glycerate 2-phosphotransferase (MNXR2757_i), EC 2.7.1.165, 2.7.1.31
   H(+) + 2-phospho-D-glycerate + ADP <=> D-glycerate + ATP  (intracellular)
   Genes: MSED_RS10305 or MetaCyc_GH1O_2044_MONOMER
   KEGG R08572

8. D-Glycerate:NAD+ 2-oxidoreductase (MNXR2769_i), EC 1.1.1.26, 1.1.1.29, 1.1.1.79, 1.1.1.81
   H(+) + NADH(2-) + 3-hydroxypyruvate <=> D-glycerate + NAD(+)  (intracellular)
   Genes: MSED_RS01330
   KEGG R01388

9. 3-Phospho-D-glycerate:NAD+ 2-oxidoreductase (MNXR4184_i), EC 1.1.1.95
   H(+) + NADH(2-) + 3-phospho-hydroxypyruvate <=> 3-phospho-D-glycerate + NAD(+)  (intracellular)
   Genes: MSED_RS05360 or MSED_RS06495 or MSED_RS08540 or MetaCyc_GH1O_1698_MONOMER
   KEGG R01513

10. 2-Phospho-D-glycerate 2,3-phosphomutase (MNXR4195_i), EC 5.4.2.1, 5.4.2.4
   3-phospho-D-glycerate <=> 2-phospho-D-glycerate  (intracellular)
   Genes: MSED_RS03940 or MSED_RS11450 or MetaCyc_GH1O_788_MONOMER or MetaCyc_GH1O_2278_MONOMER
   KEGG R01518

11. dihydrolipoylprotein:NAD+ oxidoreductase (MNXR2572_i), EC 1.8.1.4
   H(+) + NADH(2-) + lipoylprotein <=> dihydrolipoylprotein + NAD(+)  (intracellular)
   Genes: MSED_RS05520 or MSED_RS07865 or MSED_RS10100 or MSED_RS10285
   KEGG R03815

12. S-aminomethyldihydrolipoylprotein:(6S)-tetrahydrofolate aminomethyltransferase (ammonia-forming) (MNXR55550_i), EC 2.1.2.10
   NH4(+) + dihydrolipoylprotein + (6R)-5,10-methylenetetrahydrofolate <=> (6S)-5,6,7,8-tetrahydrofolate + S(8)-aminomethyldihydrolipoylprotein  (intracellular)
   Genes: gcvT or glyA
   KEGG R04125

13. glycine:lipoylprotein oxidoreductase (decarboxylating and acceptor-aminomethylating) (MNXR55549_i), EC 1.4.4.2
   CO(2) + S(8)-aminomethyldihydrolipoylprotein <=> glycine + lipoylprotein  (intracellular)
   Genes: gcvPA or gcvPB
   KEGG R03425

14. sarcosine:oxygen oxidoreductase (demethylating) (MNXR4772_i), EC 1.5.3.1
   H2O + sarcosine + dioxygen <=> hydrogen peroxide + glycine + formaldehyde  (intracellular)
   Genes: MSED_RS01150 or MSED_RS01155
   KEGG R00610

15. sarcosine:electron-transfer flavoprotein oxidoreductase (demethylating) (MNXR59169_i), EC 1.5.8.3
   H2O + Electron-transferring flavoprotein + sarcosine <=> a reduced electron-transfer flavoprotein + glycine + formaldehyde  (intracellular)
   Genes: MSED_RS01150 or MSED_RS01155
   KEGG R00611

16. 5,10-Methylenetetrahydrofolate:glycine hydroxymethyltransferase (MNXR2619_i), EC 2.1.2.1
   (6R)-5,10-methylenetetrahydrofolate + H2O + glycine <=> L-serine + (6S)-5,6,7,8-tetrahydrofolate  (intracellular)
   Genes: glyA or gcvT or MetaCyc_GH1O_1670_MONOMER
   KEGG R00945

17. L-serine ammonia-lyase (MNXR4812_i), EC 4.2.1.13, 4.3.1.15, 4.3.1.17, 4.3.1.19
   NH4(+) + pyruvate <=> L-serine  (intracellular)
   Genes: ilvA
   KEGG R00220

18. L-serine hydro-lyase [adding 1-C-(indol-3-yl)glycerol 3-phosphate; L-tryptophan and glyceraldehyde-3-phosphate-forming] (MNXR5139_i), EC 4.2.1.20
   H2O + D-glyceraldehyde 3-phosphate + L-tryptophan zwitterion <=> L-serine + (1S,2R)-1-C-(indol-3-yl)glycerol 3-phosphate(2-)  (intracellular)
   Genes: trpA or MSED_RS08620 or MetaCyc_GH1O_1713_MONOMER or MetaCyc_GH1O_1714_MONOMER
   KEGG R02722

19. L-Serine:glyoxylate aminotransferase (MNXR5465_i), EC 2.6.1.45
   L-serine + glyoxylate <=> glycine + 3-hydroxypyruvate  (intracellular)
   Genes: glyA
   KEGG R00588

20. O-phospho-L-serine phosphohydrolase (MNXR4486_i), EC 3.1.3.2, 3.1.3.26, 3.1.3.3, 3.1.3.8
   H2O + O-phospho-L-serine <=> L-serine + phosphate  (intracellular)
   KEGG R00582

21. L-threonine ammonia-lyase (2-oxobutanoate-forming) (MNXR5058_i), EC 4.3.1.19
   NH4(+) + 2-oxobutanoate <=> L-threonine zwitterion  (intracellular)
   Genes: ilvA or MetaCyc_GH1O_11_MONOMER
   KEGG R00996

22. O-phospho-L-homoserine phosphate-lyase (adding water;L-threonine-forming) (MNXR5064_i), EC 4.2.3.1, 4.2.99.2
   O-phosphonato-L-homoserine(2-) + H2O <=> L-threonine zwitterion + phosphate  (intracellular)
   Genes: MSED_RS07095 or thrC or MetaCyc_GH1O_1415_MONOMER or MetaCyc_GH1O_1721_MONOMER
   KEGG R01466

23. Trimethylaminoacetate:L-homosysteine S-methyltransferase (MNXR949_i), EC 2.1.1.5
   homocysteine zwitterion + betaine <=> N,N-dimethylglycine zwitterion + L-methionine zwitterion  (intracellular)
   Genes: MSED_RS11495 or MSED_RS11500
   KEGG R02821

24. 3-Phosphoserine:2-oxoglutarate aminotransferase (MNXR32268_i), EC 2.6.1.52
   2-oxoglutarate + O-phospho-L-serine <=> 3-phospho-hydroxypyruvate + L-glutamate  (intracellular)
   Genes: MetaCyc_GH1O_1697_MONOMER
   KEGG R04173